Generated from BioCyc Pathway/Genome Database (bernardnguyen/RetSynth): Reactions with no subsystem (part 16 of 43)
Organism: an organism or community that the file does not name
8972 reactions and 2146 genes.

3293. D-serine transport via diffusion (extracellular to periplasm)
   D-serine [CCO-PERI-BAC] => D-serine [CCO-CYTOSOL]

3294. D-serine ammonia-lyase, EC 4.3.1.18
   D-serine => pyruvate + ammonium  (CCO-CYTOSOL)
   Genes: (b2366) or (G-11244) or (G-11242) or (G-11241) or (G-17745)

3295. 3.6.3.50-RXN
   a protein [CCO-IN] + ATP [CCO-IN] + H2O [CCO-IN] => a protein [CCO-OUT] + ADP [CCO-IN] + phosphate [CCO-IN] + H+ [CCO-IN]

3296. L-O-Phosphoserine phosphohydrolase, EC 3.1.3.3
   L(or D)-O-phosphoserine + H2O + H+ => serine + phosphate  (CCO-CYTOSOL)
   Genes: (HS07370) or (G-7981)

3297. germacra-1(10),4,11(13)-trien-12-ol:NADP+ oxidoreductase, EC 1.1.1.314
   germacra-1(10),4,11(13)-trien-12-ol + 2 NADP+ + H2O <=> germacra-1(10),4,11(13)-trien-12-oate + 2 NADPH + 3 H+  (CCO-CYTOSOL)
   Genes: () or (G-12100) or (G-12099) or (G-12098) or (G-27140)

3298. L-methionine S-oxide transport via ABC system
   L-methionine S-oxide [CCO-PERI-BAC] + H2O [CCO-CYTOSOL] + ATP [CCO-CYTOSOL] => L-methionine S-oxide [CCO-CYTOSOL] + phosphate [CCO-CYTOSOL] + H+ [CCO-CYTOSOL] + ADP [CCO-CYTOSOL]
   Genes: b0199 and b0198 and b0197

3299. TRANS-RXN0-511-CPD-8990/ATP/WATER//CPD-8990/ADP/Pi/PROTON.43.
   L-methionine-(R)-S-oxide [CCO-PERI-BAC] + ATP [CCO-CYTOSOL] + H2O [CCO-CYTOSOL] => L-methionine-(R)-S-oxide [CCO-CYTOSOL] + ADP [CCO-CYTOSOL] + phosphate [CCO-CYTOSOL] + H+ [CCO-CYTOSOL]
   Genes: b0199 and b0198 and b0197

3300. TRANS-RXN0-511-CPD-8989/ATP/WATER//CPD-8989/ADP/Pi/PROTON.43.
   L-methionine-(S)-S-oxide [CCO-PERI-BAC] + ATP [CCO-CYTOSOL] + H2O [CCO-CYTOSOL] => L-methionine-(S)-S-oxide [CCO-CYTOSOL] + ADP [CCO-CYTOSOL] + phosphate [CCO-CYTOSOL] + H+ [CCO-CYTOSOL]
   Genes: b0199 and b0198 and b0197

3301. RXN-8737, EC 1.14.13.214
   H+ + (-)-deoxypodophyllotoxin + oxygen + NADPH => (-)-epipodophyllotoxin + H2O + NADP+  (CCO-CYTOSOL)
   Genes: G-44375

3302. RXN-17136, EC 1.11.1.14
   2 veratryl alcohol + hydrogen peroxide <=> 2 veratryl alcohol radical + 2 H2O  (CCO-CYTOSOL)
   Genes: (G-10928) or (G-10930) or (G-10931) or (G-10932) or (G-10933) or (G-10934) or (G-10935) or (G-10936) or (G-10937) or (G-10938)

3303. RXN-15673, EC 1.14.13.197
   dihydromonacolin L acid + oxygen + NADPH + H+ => monacolin L acid + NADP+ + 2 H2O  (CCO-CYTOSOL)
   Genes: G-34492

3304. RXN-15692
   monacolin L acid + H+ => monacolin L lactone + H2O  (CCO-CYTOSOL)

3305. RXN-10442, EC 1.14.12.13
   2-fluorobenzoate + NADH + H+ + oxygen => catechol + fluoride + NAD+ + CO2  (CCO-CYTOSOL)
   Genes: G-11267 and G-11266 and G-11268

3306. F- efflux transporter
   fluoride [CCO-CYTOSOL] => fluoride [CCO-PERI-BAC]
   Genes: b0624

3307. RXN-10124, EC 5.5.1.-
   H+ + cis-dienelactone + fluoride <=> (+)-5-fluoromuconolactone  (CCO-CYTOSOL)
   Genes: G-11225

3308. 5-fluoromuconolactone lyase (decyclizing)
   2-fluoromuconate + H+ <=> (+)-5-fluoromuconolactone  (CCO-CYTOSOL)
   Genes: G-11223

3309. PYRAZIN-RXN, EC 3.5.1.4
   pyrazinamide + H2O => ammonium + pyrazine-2-carboxylate  (CCO-CYTOSOL)
   Genes: b1768

3310. Uric acid permease
   urate [CCO-PERI-BAC] + H+ [CCO-PERI-BAC] => urate [CCO-CYTOSOL] + H+ [CCO-CYTOSOL]
   Genes: b2888

3311. CoA:NAD+ oxidoreductase
   2 coenzyme A + NAD+ <=> CoA-disulfide + NADH + H+  (CCO-CYTOSOL)

3312. CoA:NAD+ oxidoreductase, EC 1.8.1.14
   2 coenzyme A + NADP+ <=> CoA-disulfide + NADPH + H+  (CCO-CYTOSOL)

3313. 1.1.1.13-RXN
   L-arabitol + NAD+ <=> L-ribulose + NADH + H+  (CCO-CYTOSOL)

3314. RXN-18110
   2,3-dihydroxy-4-toluate + oxygen => 2-hydroxy-3-carboxy-6-oxo-hepta-2,4-dienoate + H+  (CCO-CYTOSOL)
   Genes: Pput_2896

3315. RXN-18112
   2-hydroxy-3-carboxy-6-oxo-hepta-2,4-dienoate + H+ => 2-hydroxy-6-oxohepta-2,4-dienoate + CO2  (CCO-CYTOSOL)
   Genes: G-517

3316. (+)-alpha-santalene monooxygenase, EC 1.14.13.-
   (+)-alpha-santalene + oxygen + NADPH + H+ => (+)-alpha-santalol + H2O + NADP+  (CCO-CYTOSOL)

3317. TRANS-RXN0-549
   poly-beta-1,6-N-acetyl-D-glucosamine [CCO-CYTOSOL] => poly-beta-1,6-N-acetyl-D-glucosamine [CCO-PERI-BAC]
   Genes: b1021 and b1022

3318. RXN-17624, EC 1.14.13.69
   trans-2-butene + oxygen + NADH + H+ <=> trans-2R,3R-epoxybutane + H2O + NAD+  (CCO-CYTOSOL)

3319. 2.1.1.122-RXN
   (S)-tetrahydroprotoberberine + S-adenosyl-L-methionine => H+ + S-adenosyl-L-homocysteine + cis-N-methyl-(S)-7,8,13,14-tetrahydroprotoberberine  (CCO-CYTOSOL)

3320. (2S,3R)-aldose dehydrogenase, EC 1.1.1.122
   a D-threo-aldose + NAD+ <=> a D-threo-aldono-1,5-lactone + NADH + H+  (CCO-CYTOSOL)

3321. 4-NITROPHENYLPHOSPHATASE-RXN, EC 3.1.3.41
   4-nitrophenyl phosphate + H2O => 4-nitrophenol + phosphate + H+  (CCO-PERI-BAC)
   Genes: b0383

3322. RXN0-7206-P-NITROPHENOL//P-NITROPHENOL.29.
   4-nitrophenol [CCO-PERI-BAC] <=> 4-nitrophenol [CCO-EXTRACELLULAR]
   Genes: (b0929) or (b2215) or (b0241)

3323. RXN-13959-P-COUMAROYL-COA/CPD-7117/PROTON//CPD-18098/CO-A/PROTON.55., EC 2.3.1.215
   4-coumaroyl-CoA + delphinidin-3-O-beta-D-glucoside + H+ <=> cyanidin 3-O-beta-D-caffeoylglucoside + coenzyme A + H+  (CCO-CYTOSOL)
   Genes: G-9372

3324. DCDPC-RXN, EC 1.3.1.53
   (1R,6S)-dihydroxycyclohexa-2,4-diene-1,4-dicarboxylate + H2O + NAD+ => H+ + protocatechuate + NADH + hydrogencarbonate  (CCO-CYTOSOL)

3325. Cyanate aminohydrolase, EC 4.2.1.104
   cyanate + hydrogencarbonate + 3 H+ => ammonium + 2 CO2  (CCO-CYTOSOL)
   Genes: (G-14985) or (b0340) or (AT3G23490)

3326. RXN-12342-PYRROLE-2-CARBOXYLATE/WATER//CPD-13300/HCO3.44., EC 4.1.1.93
   1H-pyrrole + hydrogencarbonate => pyrrole-2-carboxylate + H2O  (CCO-CYTOSOL)

3327. pyrrole-2-carboxylate monooxygenase, EC 1.14.13.130
   pyrrole-2-carboxylate + NADH + H+ + oxygen => 5-hydroxypyrrole-2-carboxylate + NAD+ + H2O  (CCO-CYTOSOL)
   Genes: (G-12591) or (G-12592)

3328. RXN-12388-PYRROLE-2-CARBOXYLATE/PROTON//CPD-13300/CARBON-DIOXIDE.55., EC 4.1.1.93
   pyrrole-2-carboxylate + H+ => 1H-pyrrole + CO2  (CCO-CYTOSOL)

3329. RXN-18032
   hydrogencarbonate <=> carbonate + H+  (CCO-CYTOSOL)

3330. RXN-18031
   carbonic acid <=> hydrogencarbonate + H+  (CCO-CYTOSOL)

3331. RXN-16728
   GTP + gentamicin A <=> gentamicin A (2'')-phosphate + GDP + H+  (CCO-CYTOSOL)

3332. 1.1.1.229-RXN
   NADP+ + diethyl (2R,3R)-2-methyl-3-hydroxysuccinate <=> H+ + NADPH + diethyl-2-methyl-3-oxosuccinate  (CCO-CYTOSOL)

3333. RXN-13507, EC 1.14.13.-
   lupeol + 3 NADPH + 3 oxygen + 3 H+ => betulinate + 3 NADP+ + 4 H2O + H+  (CCO-CYTOSOL)
   Genes: G-17970

3334. (-)-thujanol dehydrogenase, EC 1.1.1.-
   (-)-thujan-3-ol + NAD+ <=> (-)-thujan-3-one + NADH + H+  (CCO-CYTOSOL)

3335. RXN-14850
   D-altropyranose <=> aldehydo-D-altrose  (CCO-CYTOSOL)

3336. RXN-14850-CPD-15761//ALTROSE.19.
   beta-D-altrose <=> aldehydo-D-altrose  (CCO-CYTOSOL)

3337. RXN-14850-CPD-15762//ALTROSE.19.
   alpha-D-altrose <=> aldehydo-D-altrose  (CCO-CYTOSOL)

3338. TRANS-RXN0-600-OXYGEN-MOLECULE//OXYGEN-MOLECULE.33.
   oxygen [CCO-PERI-BAC] <=> oxygen [CCO-EXTRACELLULAR]

3339. TRANS-RXN0-600-NITROUS-OXIDE//NITROUS-OXIDE.29.
   nitrous oxide [CCO-PERI-BAC] <=> nitrous oxide [CCO-EXTRACELLULAR]

3340. TRANS-RXN0-600-NITRIC-OXIDE//NITRIC-OXIDE.27.
   nitric oxide [CCO-PERI-BAC] <=> nitric oxide [CCO-EXTRACELLULAR]

3341. TRANS-RXN0-600-IODINE-MOLECULE//IODINE-MOLECULE.33.
   I2 [CCO-PERI-BAC] <=> I2 [CCO-EXTRACELLULAR]

3342. TRANS-RXN0-600-HG0//HG0.9.
   Hg0 [CCO-PERI-BAC] <=> Hg0 [CCO-EXTRACELLULAR]

3343. TRANS-RXN0-600-Elemental-Sulfur//Elemental-Sulfur.35.
   S0 [CCO-PERI-BAC] <=> S0 [CCO-EXTRACELLULAR]

3344. TRANS-RXN0-600-CPD-12800//CPD-12800.21.
   hypochlorite [CCO-PERI-BAC] <=> hypochlorite [CCO-EXTRACELLULAR]

3345. TRANS-RXN0-600-CPD-12799//CPD-12799.21.
   hypochlorous acid [CCO-PERI-BAC] <=> hypochlorous acid [CCO-EXTRACELLULAR]

3346. TRANS-RXN0-600-CPD0-1421//CPD0-1421.21.
   monopotassium phosphate [CCO-PERI-BAC] <=> monopotassium phosphate [CCO-EXTRACELLULAR]

3347. TRANS-RXN0-600-CPD-530//CPD-530.17.
   anglesite [CCO-PERI-BAC] <=> anglesite [CCO-EXTRACELLULAR]

3348. TRANS-RXN0-600-CPD-527//CPD-527.17.
   galena [CCO-PERI-BAC] <=> galena [CCO-EXTRACELLULAR]

3349. TRANS-RXN0-600-CPD-14959//CPD-14959.21.
   selenium dioxide [CCO-PERI-BAC] <=> selenium dioxide [CCO-EXTRACELLULAR]

3350. TRANS-RXN0-600-CPD-12610//CPD-12610.21.
   MnO2 [CCO-PERI-BAC] <=> MnO2 [CCO-EXTRACELLULAR]

3351. TRANS-RXN0-600-CPD-16500//CPD-16500.21.
   [FeO(OH)] monomer [CCO-PERI-BAC] <=> [FeO(OH)] monomer [CCO-EXTRACELLULAR]

3352. 2.1.1.59-RXN
   a [cytochrome c]-L-lysine + S-adenosyl-L-methionine => a [cytochrome c]-N6-methyl-L-lysine + S-adenosyl-L-homocysteine + H+  (CCO-CYTOSOL)

3353. RXN-15758, EC 4.2.1.-
   all-trans-geranylfarnesol + H2O => 17(E)-cheilanthenediol  (CCO-CYTOSOL)
   Genes: G-15243

3354. Trimetaphosphate hydrolase, EC 3.6.1.2
   H2O + trimetaphosphate <=> 2 H+ + PPPi  (CCO-CYTOSOL)

3355. TRIPHOSPHATASE-RXN[CCO-CYTOSOL]-P3I/WATER//Pi/PPI.31., EC 3.6.1.25
   PPPi + H2O => phosphate + diphosphate  (CCO-CYTOSOL)
   Genes: (b3054) or (b4226)

3356. RXN-8830
   (2Z,4E)-2-amino-5-methyl-muconate semialdehyde <=> 5-methyl-picolinate + H2O  (CCO-CYTOSOL)

3357. RXN-14863, EC 3.1.1.95
   aclacinomycin A + H2O => 15-demethoxy-aclacinomycin A + methanol + H+  (CCO-CYTOSOL)
   Genes: G-17695

3358. cytosine transport in via proton symport
   H+ [CCO-PERI-BAC] + cytosine [CCO-PERI-BAC] => H+ [CCO-CYTOSOL] + cytosine [CCO-CYTOSOL]
   Genes: b0336

3359. apoB mRNA editing complex, EC 3.5.4.35
   H+ + a cytosine8 in tRNA + H2O <=> a uracil8 in tRNA + ammonium  (CCO-CYTOSOL)

3360. 1.1.1.289-RXN
   D-sorbitol + NADP+ <=> keto-L-sorbose + NADPH + H+  (CCO-CYTOSOL)

3361. RXN-14811-CPD-15616//CPD-15986.21.
   keto-L-sorbose <=> alpha-L-sorbopyranose  (CCO-CYTOSOL)

3362. RXN-14811-CPD-15616//CPD-15987.21.
   keto-L-sorbose <=> beta-L-sorbopyranose  (CCO-CYTOSOL)

3363. RXN-14811
   keto-L-sorbose <=> L-sorbopyranose  (CCO-CYTOSOL)

3364. L-iditol:NAD+ 2-oxidoreductase, EC 1.1.1.14
   L-iditol + NAD+ <=> keto-L-sorbose + NADH + H+  (CCO-CYTOSOL)
   Genes: (BSU06150) or () or ()

3365. L-Sorbose:oxygen 5-oxidoreductase, EC 1.1.3.11
   keto-L-sorbose + oxygen => 5-dehydro-D-fructose + hydrogen peroxide  (CCO-CYTOSOL)

3366. RXN-13094, EC 6.2.1.-
   2-furoate + coenzyme A + ATP => 2-furoyl-CoA + ADP + phosphate  (CCO-CYTOSOL)
   Genes: G-14962

3367. RXN-17697
   (-)-epicatechin + UDP-alpha-D-glucose => (-)-epicatechin-3'-O-glucoside + UDP + H+  (CCO-CYTOSOL)
   Genes: MTR_8g009063

3368. 3-DEHYDRO-L-GULONATE-2-DEHYDROGENASE-RXN-3-KETO-L-GULONATE/NADP//CPD-334/NADPH/PROTON.45., EC 1.1.1.130
   3-keto-L-gulonate + NADP+ <=> 2,3-dioxo-L-gulonate + NADPH + H+  (CCO-CYTOSOL)

3369. sodium proton antiporter (H:NA is 1.5) (periplasm)
   3 H+ [CCO-PERI-BAC] + 2 Na+ [CCO-CYTOSOL] => 2 Na+ [CCO-PERI-BAC] + 3 H+ [CCO-CYTOSOL]
   Genes: b1186

3370. RXN-8421, EC 4.2.3.-
   (2E,6E)-farnesyl diphosphate => (+)-beta-barbatene + diphosphate  (CCO-CYTOSOL)
   Genes: AT5G44630

3371. (6S)-6beta-hydroxy-1,4,5,6-tetrahydronicotinamide-adenine-dinucleotide hydro-lyase (ADP-hydrolysing; NADH-forming), EC 4.2.1.136
   (S)-NADHX + ADP => H+ + NADH + AMP + phosphate  (CCO-CYTOSOL)
   Genes: b4167

3372. RXN-9383
   31-O-desmethylFK-506 + S-adenosyl-L-methionine => H+ + FK-506 + S-adenosyl-L-homocysteine  (CCO-CYTOSOL)
   Genes: G-10632

3373. (+)-2-epi-prezizaene synthase, EC 4.2.3.-
   (2Z,6E)-farnesyl diphosphate => (+)-2-epi-prezizaene + diphosphate  (CCO-CYTOSOL)
   Genes: EAS

3374. RXN-17722
   delphinidin + 2 NADPH + 3 H+ => (+)-epigallocatechin + 2 NADP+  (CCO-CYTOSOL)

3375. RXN-7894, EC 1.14.99.-
   9'-cis-neoxanthin + oxygen => 5,6-epoxy-3-hydroxy-9-apo-beta-caroten-9-one + 3,5-dihydroxy-6,7-didehydro-12'-apo-beta-caroten-12'-al  (CCO-CYTOSOL)
   Genes: AT3G63520

3376. RXN-7895, EC 1.14.99.-
   3,5-dihydroxy-6,7-didehydro-12'-apo-beta-caroten-12'-al + oxygen => grasshopper ketone + 4,9-dimethyldodeca-2,4,6,8,10-pentaene-1,12-dial  (CCO-CYTOSOL)
   Genes: AT3G63520

3377. RXN-13597, EC 2.4.1.287
   2 UDP-alpha-D-galactofuranose + alpha-L-rhamnopyranosyl-(1->3)-N-acetyl-alpha-D-glucosaminyl-diphospho-trans,octacis-decaprenol <=> 2 UDP + beta-D-galactofuranosyl-(1->5)-beta-D-galactofuranosyl-(1->4)-alpha-L-rhamnopyranosyl-(1->3)-N-acetyl-alpha-D-glucosaminyl-diphospho-trans,octacis-decaprenol + 2 H+  (CCO-CYTOSOL)
   Genes: Rv3782

3378. sodium transport via diffusion (extracellular to periplasm)
   Na+ [CCO-IN] => Na+ [CCO-OUT]

3379. RXN-14054, EC 1.1.1.320
   2-hydroxy-1-phenyl-1-propanone + NADP+ <=> 1-phenylpropane-1,2-dione + NADPH + H+  (CCO-CYTOSOL)
   Genes: G-14834

3380. RXN-17341, EC 1.14.12.18
   4-bromodiphenyl ether + oxygen + NADH + H+ <=> 4-bromo-2,3-dihydrodiol-diphenyl ether + NAD+  (CCO-CYTOSOL)
   Genes: G-44367 and G-44366 and G-44364 and G-44365

3381. RXN-17342, EC 1.3.1.56
   4-bromo-2,3-dihydrodiol-diphenyl ether + NAD+ <=> 4-bromo-2,3-dihydroxydiphenyl ether + NADH + H+  (CCO-CYTOSOL)
   Genes: G-44368

3382. RXN-17344, EC 1.13.11.39
   4-bromo-2,3-dihydroxydiphenyl ether + oxygen <=> (2Z,4E)-2-hydroxy-6-oxo-(4-bromophenoxy)-hexa-2,4-dienoate + H+  (CCO-CYTOSOL)
   Genes: G-44369

3383. RXN-17345
   (2Z,4E)-2-hydroxy-6-oxo-(4-bromophenoxy)-hexa-2,4-dienoate => 2-pyrone-6-carboxylate + 4-bromophenol  (CCO-CYTOSOL)

3384. RXN-17785, EC 4.2.1.17
   (2E,11Z)-octadecenoyl-CoA + H2O => (S)-3-hydroxy-(11Z)-octadecenoyl-CoA  (CCO-CYTOSOL)
   Genes: (b3846) or (b2341)

3385. RXN-17786, EC 1.1.1.35
   (S)-3-hydroxy-(11Z)-octadecenoyl-CoA + NAD+ => 3-oxo-(11Z)-octadecenoyl-CoA + NADH + H+  (CCO-CYTOSOL)
   Genes: (b3846) or (b2341)

3386. RXN-17787, EC 2.3.1.16
   coenzyme A + 3-oxo-(11Z)-octadecenoyl-CoA => acetyl-CoA + palmitoleoyl-CoA  (CCO-CYTOSOL)
   Genes: (G-2292) or (AT2G33150) or (HS00752) or (HS09539) or (HS03991) or (HS06436) or (YIL160C) or (b2342) or (b3845)

3387. RXN-17009, EC 2.3.1.51
   palmitoleoyl-CoA + 1-cis-vaccenoylglycerol-3-phosphate => 1-cis-vaccenoyl-2-palmitoleoyl phosphatidate + coenzyme A  (CCO-CYTOSOL)
   Genes: (LAT1) or (G-9398) or () or (HS00452) or (HS09762) or (HS09990) or (HS08470) or (HS08034) or (YDL052C) or (b3018)

3388. RXN-17257
   palmitoleoyl-CoA + (R)-methylmalonyl-CoA + NADPH + H+ <=> 2-methyl-octadec-2,9-dienoate + 2 coenzyme A + CO2 + NADP+  (CCO-CYTOSOL)
   Genes: Rv1663 and Rv1662

3389. RXN-16481, EC 2.3.1.250
   palmitoleoyl-CoA + a [Wnt protein]-L-serine <=> coenzyme A + a [Wnt protein]-O-palmitoleoyl-L-serine  (CCO-CYTOSOL)

3390. RXN-16482, EC 3.1.1.98
   a [Wnt protein]-O-palmitoleoyl-L-serine + H2O <=> a [Wnt protein]-L-serine + palmitoleate + H+  (CCO-CYTOSOL)

3391. RXN-10662, EC 3.1.2.-
   palmitoleoyl-CoA + H2O => H+ + palmitoleate + coenzyme A  (CCO-CYTOSOL)
   Genes: (G-44237) or (G-9360) or (b0452) or (b1253) or (AT1G01710)

3392. RXN-17019, EC 2.3.1.51
   palmitoleoyl-CoA + 1-myristoylglycerol 3-phosphate => 1-myristoyl-2-palmitoleoyl phosphatidate + coenzyme A  (CCO-CYTOSOL)
   Genes: (LAT1) or (G-9398) or () or (HS00452) or (HS09762) or (HS09990) or (HS08470) or (HS08034) or (YDL052C) or (b3018)

3393. 3.1.2.19-RXN-CPD-16447/WATER//CPD-8505/CO-A/PROTON.38.
   6-methyloctanoyl-CoA + H2O => pelargonate + coenzyme A + H+  (CCO-CYTOSOL)
   Genes: () or (G-9360) or (b0452) or (b1253)

3394. 3.1.2.19-RXN-CPD-17694/WATER//CPD-17686/CO-A/PROTON.39.
   5-hexenoyl-CoA + H2O => 5-hexenoate + coenzyme A + H+  (CCO-CYTOSOL)
   Genes: () or (G-9360) or (b0452) or (b1253)

3395. 3.1.2.19-RXN-CPD-14432/WATER//CPD-7619/CO-A/PROTON.38.
   heptanoyl-CoA + H2O => heptanoate + coenzyme A + H+  (CCO-CYTOSOL)
   Genes: () or (G-9360) or (b0452) or (b1253)

3396. RXN-14969, EC 5.3.1.3
   D-altropyranose <=> keto-D-psicose  (CCO-CYTOSOL)

3397. RXN-14969-CPD-15761//PSICOSE.19., EC 5.3.1.3
   beta-D-altrose <=> keto-D-psicose  (CCO-CYTOSOL)

3398. RXN-14969-CPD-15762//PSICOSE.19., EC 5.3.1.3
   alpha-D-altrose <=> keto-D-psicose  (CCO-CYTOSOL)

3399. RXN-11827, EC 1.1.1.15
   D-altritol + NAD+ <=> keto-D-psicose + NADH + H+  (CCO-CYTOSOL)

3400. RXN-17361
   3-amino-4-hydroxybenzoate + ATP + H+ => 3-amino-4-hydroxybenzoate-adenylate + diphosphate  (CCO-CYTOSOL)
   Genes: G-44381

3401. beta-L-arabinosidase, EC 3.2.1.88
   an oligosaccharide with beta-L-arabinopyranose at the non-reducing end + H2O => beta-L-arabinopyranose + an alcohol  (CCO-CYTOSOL)

3402. 2',3'-Cyclic UMP 3'-nucleotidohydrolase, EC 3.1.4.16
   uridine 2'3'-cyclic monophosphate + H2O => uridine 3'-monophosphate + H+  (CCO-PERI-BAC)
   Genes: b4213

3403. RXN-14115[CCO-PERI-BAC]-CPD-3724/WATER//URIDINE/Pi.41., EC 3.1.3.6
   uridine 3'-monophosphate + H2O => uridine + phosphate  (CCO-PERI-BAC)
   Genes: (b0383) or (b4055) or (b4213)

3404. RXN0-7114, EC 2.1.1.-
   an N6-L-threonylcarbamoyladenine37 in tRNA + S-adenosyl-L-methionine => an N6-methyl-threonylcarbamoyladenosine 37 in tRNA + S-adenosyl-L-homocysteine + H+  (CCO-CYTOSOL)
   Genes: b0195

3405. (R)-piperazine-2-carboxamide amidohydrolase, EC 3.5.1.100
   H+ + (R,S)-piperazine-2-carboxamide + H2O <=> (R)-piperazine-2-carboxylate + ammonium  (CCO-CYTOSOL)
   Genes: G-11461

3406. RXN-13715, EC 3.5.1.100
   (R)-piperazine-2-carboxamide + H2O <=> (R)-piperazine-2-carboxylate + ammonium  (CCO-CYTOSOL)

3407. RXN-14174, EC 3.5.1.100
   (R)-piperazine-2-tert-butylcarboxamide + H2O <=> (R)-piperazine-2-carboxylate + tert-butylamine  (CCO-CYTOSOL)

3408. RXN0-1241, EC 2.1.1.298
   a [ribosomal protein L3]-L-glutamine + S-adenosyl-L-methionine => a [ribosomal protein L3]-N5-methyl-L-glutamine + S-adenosyl-L-homocysteine + H+  (CCO-CYTOSOL)
   Genes: b2330

3409. 5.4.4.3-RXN
   3-hydroxyaminophenol <=> aminohydroquinone  (CCO-CYTOSOL)
   Genes: Reut_A2057

3410. RXN-17382, EC 2.4.1.338
   UDP-alpha-D-glucose + 1,1�-bis-valienamine => validienamycin + UDP + H+  (CCO-CYTOSOL)
   Genes: G-44395

3411. maltose transport in via proton symport
   maltose [CCO-EXTRACELLULAR] + H+ [CCO-EXTRACELLULAR] => maltose [CCO-CYTOSOL] + H+ [CCO-CYTOSOL]
   Genes: (G-17747) or (AT1G22710) or (AT1G71880)

3412. TRANS-RXN-245-ALPHA-MALTOSE/PROTON//ALPHA-MALTOSE/PROTON.43.
   alpha-maltose [CCO-EXTRACELLULAR] + H+ [CCO-EXTRACELLULAR] => alpha-maltose [CCO-CYTOSOL] + H+ [CCO-CYTOSOL]
   Genes: (G-17747) or (AT1G22710) or (AT1G71880)

3413. TRANS-RXN-245-ALPHA-MALTOSE/PROTON//CPD-15717/PROTON.39.
   alpha-maltose [CCO-EXTRACELLULAR] + H+ [CCO-EXTRACELLULAR] => beta-maltose [CCO-CYTOSOL] + H+ [CCO-CYTOSOL]
   Genes: (G-17747) or (AT1G22710) or (AT1G71880)

3414. TRANS-RXN-245-ALPHA-MALTOSE/PROTON//MALTOSE/PROTON.37.
   alpha-maltose [CCO-EXTRACELLULAR] + H+ [CCO-EXTRACELLULAR] => maltose [CCO-CYTOSOL] + H+ [CCO-CYTOSOL]
   Genes: (G-17747) or (AT1G22710) or (AT1G71880)

3415. TRANS-RXN-245-CPD-15717/PROTON//ALPHA-MALTOSE/PROTON.39.
   beta-maltose [CCO-EXTRACELLULAR] + H+ [CCO-EXTRACELLULAR] => alpha-maltose [CCO-CYTOSOL] + H+ [CCO-CYTOSOL]
   Genes: (G-17747) or (AT1G22710) or (AT1G71880)

3416. TRANS-RXN-245-CPD-15717/PROTON//CPD-15717/PROTON.35.
   beta-maltose [CCO-EXTRACELLULAR] + H+ [CCO-EXTRACELLULAR] => beta-maltose [CCO-CYTOSOL] + H+ [CCO-CYTOSOL]
   Genes: (G-17747) or (AT1G22710) or (AT1G71880)

3417. TRANS-RXN-245-CPD-15717/PROTON//MALTOSE/PROTON.33.
   beta-maltose [CCO-EXTRACELLULAR] + H+ [CCO-EXTRACELLULAR] => maltose [CCO-CYTOSOL] + H+ [CCO-CYTOSOL]
   Genes: (G-17747) or (AT1G22710) or (AT1G71880)

3418. TRANS-RXN-245-MALTOSE/PROTON//ALPHA-MALTOSE/PROTON.37.
   maltose [CCO-EXTRACELLULAR] + H+ [CCO-EXTRACELLULAR] => alpha-maltose [CCO-CYTOSOL] + H+ [CCO-CYTOSOL]
   Genes: (G-17747) or (AT1G22710) or (AT1G71880)

3419. TRANS-RXN-245-MALTOSE/PROTON//CPD-15717/PROTON.33.
   maltose [CCO-EXTRACELLULAR] + H+ [CCO-EXTRACELLULAR] => beta-maltose [CCO-CYTOSOL] + H+ [CCO-CYTOSOL]
   Genes: (G-17747) or (AT1G22710) or (AT1G71880)

3420. TRANS-RXN-245-MALTOSE/PROTON//MALTOSE/PROTON.31.
   maltose [CCO-EXTRACELLULAR] + H+ [CCO-EXTRACELLULAR] => maltose [CCO-CYTOSOL] + H+ [CCO-CYTOSOL]
   Genes: (G-17747) or (AT1G22710) or (AT1G71880)

3421. 1.14.13.68-RXN
   (Z)-[(4-hydroxyphenyl)acetaldehyde oxime] + NADPH + H+ + oxygen => (S)-4-hydroxymandelonitrile + NADP+ + 2 H2O  (CCO-CYTOSOL)
   Genes: G-453

3422. 4-hydroxymandelonitrile racemase, EC 5.1.2.-
   (S)-4-hydroxymandelonitrile <=> (R)-4-hydroxymandelonitrile  (CCO-CYTOSOL)

3423. 2',3'-Cyclic CMP 3'-nucleotidohydrolase, EC 3.1.4.16
   cytidine 2',3'-cyclic monophosphate + H2O => cytidine-3'-monophosphate + H+  (CCO-PERI-BAC)
   Genes: b4213

3424. RXN-14090[CCO-PERI-BAC]-CPD-3711/WATER//CYTIDINE/Pi.42., EC 3.1.3.6
   cytidine-3'-monophosphate + H2O => cytidine + phosphate  (CCO-PERI-BAC)
   Genes: (b0383) or (b4055) or (b4213)

3425. RXN0-7186
   L-methionine-(S)-S-oxide [CCO-PERI-BAC] + H2O [CCO-CYTOSOL] + ATP [CCO-CYTOSOL] => L-methionine-(S)-S-oxide [CCO-CYTOSOL] + phosphate [CCO-CYTOSOL] + H+ [CCO-CYTOSOL] + ADP [CCO-CYTOSOL]
   Genes: b0199 and b0198 and b0197

3426. (+)-(1S,4R)-limonene-1,2- epoxide hydrolase, EC 3.3.2.8
   (+)-(1S,4R)-limonene-1,2- epoxide + H2O <=> (1S,2S,4R)-limonene-1,2-diol  (CCO-CYTOSOL)
   Genes: G-10670

3427. 1.14.13.92-RXN-CPD-7233/NADH/OXYGEN-MOLECULE/PROTON//CPD-6501/NAD/WATER.57.
   phenylacetone + NADH + oxygen + H+ => benzyl acetate + NAD+ + H2O  (CCO-CYTOSOL)

3428. ACETYLESTERASE-RXN-CPD-6501/WATER//BENZYL-ALCOHOL/ACET/PROTON.43., EC 3.1.1.6
   benzyl acetate + H2O => benzyl alcohol + acetate + H+  (CCO-CYTOSOL)
   Genes: (b0476) or ()

3429. 1.14.13.92-RXN-CPD-7233/NADPH/OXYGEN-MOLECULE/PROTON//CPD-6501/NADP/WATER.59.
   phenylacetone + NADPH + oxygen + H+ => benzyl acetate + NADP+ + H2O  (CCO-CYTOSOL)

3430. RXN-16429, EC 2.1.1.318
   S-adenosyl-L-methionine + a [trehalose-phosphate-synthase]-L-cysteine => S-adenosyl-L-homocysteine + a [trehalose-6-phosphate synthase]-S-methyl-L-cysteine + H+  (CCO-CYTOSOL)
   Genes: G-43927

3431. 3,4-Dihydroxy-trans-cinnamate:oxygen 3,4-oxidoreductase, EC 1.13.11.22
   trans-caffeate + oxygen => 2 H+ + 3-(2-carboxyethenyl)-cis,cis-muconate  (CCO-CYTOSOL)

3432. glyoxylate transport, peroxisomal
   glyoxylate [CCO-PERI-BAC] => glyoxylate [CCO-CYTOSOL]

3433. RXN-13225, EC 2.1.1.244
   3 S-adenosyl-L-methionine + an N-terminal-(A/S)PK-[protein] => 3 S-adenosyl-L-homocysteine + an N terminal N,N,N-trimethyl-(A/S)PK-[protein] + 3 H+  (CCO-CYTOSOL)
   Genes: HS07515

3434. RXN-14608-CPD-15451/WATER//CPD-15458/ALPHA-GLUCOSE.41.
   ginsenoside Rb2 + H2O => ginsenoside C-O + alpha-D-glucopyranose  (CCO-CYTOSOL)
   Genes: (G-17628) or ()

3435. RXN-14609-CPD-15458/WATER//CPD-15457/ALPHA-GLUCOSE.41.
   ginsenoside C-O + H2O => ginsenoside C-Y + alpha-D-glucopyranose  (CCO-CYTOSOL)
   Genes: (G-17628) or ()

3436. RXN-14609-CPD-15458/WATER//CPD-15457/GLC.31.
   ginsenoside C-O + H2O => ginsenoside C-Y + beta-D-glucopyranose  (CCO-CYTOSOL)
   Genes: (G-17628) or ()

3437. RXN-14609
   ginsenoside C-O + H2O => ginsenoside C-Y + D-glucopyranose  (CCO-CYTOSOL)
   Genes: (G-17628) or ()

3438. RXN-14608-CPD-15451/WATER//CPD-15458/GLC.31.
   ginsenoside Rb2 + H2O => ginsenoside C-O + beta-D-glucopyranose  (CCO-CYTOSOL)
   Genes: (G-17628) or ()

3439. fluoroacetyl-CoA hydrolase, EC 3.1.2.29
   fluoroacetyl-CoA + H2O => H+ + fluoroacetate + coenzyme A  (CCO-CYTOSOL)
   Genes: G-12244

3440. gamma-terpinene synthase, EC 4.2.3.114
   geranyl diphosphate => gamma-terpinene + diphosphate  (CCO-CYTOSOL)
   Genes: (AG4) or (G-9788)

3441. rxn04865, EC 5.-.-.-
   GDP-4-dehydro-alpha-D-rhamnose <=> GDP-4-dehydro-6-L-deoxygalactose  (CCO-CYTOSOL)

3442. FCLREDUCT-RXN, EC 1.-.-.-
   H+ + GDP-4-dehydro-6-L-deoxygalactose + NADPH <=> GDP-L-fucose + NADP+  (CCO-CYTOSOL)

3443. 2.4.1.65-RXN
   GDP-L-fucose + 1,3-beta-D-galactosyl-N-acetyl-D-glucosaminyl-R <=> H+ + 1,3-beta-D-galactosyl-(alpha-1,4-L-fucosyl)-N-acetyl-D-glucosaminyl- R + GDP  (CCO-CYTOSOL)

3444. RXN-13717, EC 1.14.13.88
   (2S)-naringenin + 2 oxygen + 2 NADPH + H+ => (2S)-dihydrotricetin + 2 H2O + 2 NADP+  (CCO-CYTOSOL)

3445. 3.1.4.40-RXN
   a CMP-N-acyl-neuraminate + H2O => an N-acyl-neuraminate + H+ + CMP  (CCO-CYTOSOL)

3446. RXN-12252, EC 3.1.1.1
   salicyl-6-hydroxy-2-cyclohexene-on-oyl + H2O => 6-hydroxy-2-cyclohexen-one-carboxylate + salicyl alcohol + H+  (CCO-CYTOSOL)

3447. TRANS-RXN0-528
   salicyl alcohol [CCO-CYTOSOL] => salicyl alcohol [CCO-PERI-BAC]

3448. RXN-14626-CPD-15444/WATER//CPD-15447/CPD0-1112/ALPHA-GLUCOSE.51., EC 3.2.1.194
   ginsenoside Rg2 + 2 H2O => protopanaxatriol + beta-L-rhamnopyranose + alpha-D-glucopyranose  (CCO-CYTOSOL)

3449. RXN-14626-CPD-15444/WATER//CPD-15447/CPD0-1112/GLC.41., EC 3.2.1.194
   ginsenoside Rg2 + 2 H2O => protopanaxatriol + beta-L-rhamnopyranose + beta-D-glucopyranose  (CCO-CYTOSOL)

3450. RXN-14626-CPD-15444/WATER//CPD-15447/CPD0-1112/Glucopyranose.51., EC 3.2.1.194
   ginsenoside Rg2 + 2 H2O => protopanaxatriol + beta-L-rhamnopyranose + D-glucopyranose  (CCO-CYTOSOL)

3451. RXN-14626-CPD-15444/WATER//CPD-15447/RHAMNOSE/ALPHA-GLUCOSE.50., EC 3.2.1.194
   ginsenoside Rg2 + 2 H2O => protopanaxatriol + alpha-L-rhamnopyranose + alpha-D-glucopyranose  (CCO-CYTOSOL)

3452. RXN-14626-CPD-15444/WATER//CPD-15447/RHAMNOSE/GLC.40., EC 3.2.1.194
   ginsenoside Rg2 + 2 H2O => protopanaxatriol + alpha-L-rhamnopyranose + beta-D-glucopyranose  (CCO-CYTOSOL)

3453. RXN-14626-CPD-15444/WATER//CPD-15447/RHAMNOSE/Glucopyranose.50., EC 3.2.1.194
   ginsenoside Rg2 + 2 H2O => protopanaxatriol + alpha-L-rhamnopyranose + D-glucopyranose  (CCO-CYTOSOL)

3454. RXN-14626-CPD-15444/WATER//CPD-15447/L-rhamnopyranose/ALPHA-GLUCOSE.58., EC 3.2.1.194
   ginsenoside Rg2 + 2 H2O => protopanaxatriol + L-Rhamnose + alpha-D-glucopyranose  (CCO-CYTOSOL)

3455. RXN-14626-CPD-15444/WATER//CPD-15447/L-rhamnopyranose/GLC.48., EC 3.2.1.194
   ginsenoside Rg2 + 2 H2O => protopanaxatriol + L-Rhamnose + beta-D-glucopyranose  (CCO-CYTOSOL)

3456. RXN-14626, EC 3.2.1.194
   ginsenoside Rg2 + 2 H2O => protopanaxatriol + L-Rhamnose + D-glucopyranose  (CCO-CYTOSOL)

3457. (+)-beta-pinene synthase, EC 4.2.3.122
   geranyl diphosphate => (+)-beta-pinene + diphosphate  (CCO-CYTOSOL)
   Genes: G-9784

3458. ABC-28-RXN, EC 3.6.3.17
   ATP [CCO-CYTOSOL] + D-ribopyranose [CCO-PERI-BAC] + H2O [CCO-CYTOSOL] => ADP [CCO-CYTOSOL] + phosphate [CCO-CYTOSOL] + D-ribopyranose [CCO-CYTOSOL] + H+ [CCO-CYTOSOL]
   Genes: b3749 and b3750 and b3751

3459. ABC-28-RXN-ATP/CPD-15829/WATER//ADP/CPD-15829/Pi/PROTON.45., EC 3.6.3.17
   ATP [CCO-CYTOSOL] + alpha-D-ribopyranose [CCO-PERI-BAC] + H2O [CCO-CYTOSOL] => ADP [CCO-CYTOSOL] + alpha-D-ribopyranose [CCO-CYTOSOL] + phosphate [CCO-CYTOSOL] + H+ [CCO-CYTOSOL]
   Genes: b3749 and b3750 and b3751

3460. ABC-28-RXN-ATP/CPD-15829/WATER//ADP/CPD0-1110/Pi/PROTON.45., EC 3.6.3.17
   ATP [CCO-CYTOSOL] + alpha-D-ribopyranose [CCO-PERI-BAC] + H2O [CCO-CYTOSOL] => ADP [CCO-CYTOSOL] + beta-D-ribopyranose [CCO-CYTOSOL] + phosphate [CCO-CYTOSOL] + H+ [CCO-CYTOSOL]
   Genes: b3749 and b3750 and b3751

3461. ABC-28-RXN-ATP/CPD-15829/WATER//ADP/D-Ribopyranose/Pi/PROTON.50., EC 3.6.3.17
   ATP [CCO-CYTOSOL] + alpha-D-ribopyranose [CCO-PERI-BAC] + H2O [CCO-CYTOSOL] => ADP [CCO-CYTOSOL] + D-ribopyranose [CCO-CYTOSOL] + phosphate [CCO-CYTOSOL] + H+ [CCO-CYTOSOL]
   Genes: b3749 and b3750 and b3751

3462. ABC-28-RXN-ATP/CPD0-1110/WATER//ADP/CPD-15829/Pi/PROTON.45., EC 3.6.3.17
   ATP [CCO-CYTOSOL] + beta-D-ribopyranose [CCO-PERI-BAC] + H2O [CCO-CYTOSOL] => ADP [CCO-CYTOSOL] + alpha-D-ribopyranose [CCO-CYTOSOL] + phosphate [CCO-CYTOSOL] + H+ [CCO-CYTOSOL]
   Genes: b3749 and b3750 and b3751

3463. ABC-28-RXN-ATP/CPD0-1110/WATER//ADP/CPD0-1110/Pi/PROTON.45., EC 3.6.3.17
   ATP [CCO-CYTOSOL] + beta-D-ribopyranose [CCO-PERI-BAC] + H2O [CCO-CYTOSOL] => ADP [CCO-CYTOSOL] + beta-D-ribopyranose [CCO-CYTOSOL] + phosphate [CCO-CYTOSOL] + H+ [CCO-CYTOSOL]
   Genes: b3749 and b3750 and b3751

3464. ABC-28-RXN-ATP/CPD0-1110/WATER//ADP/D-Ribopyranose/Pi/PROTON.50., EC 3.6.3.17
   ATP [CCO-CYTOSOL] + beta-D-ribopyranose [CCO-PERI-BAC] + H2O [CCO-CYTOSOL] => ADP [CCO-CYTOSOL] + D-ribopyranose [CCO-CYTOSOL] + phosphate [CCO-CYTOSOL] + H+ [CCO-CYTOSOL]
   Genes: b3749 and b3750 and b3751

3465. ABC-28-RXN-ATP/D-Ribopyranose/WATER//ADP/CPD-15829/Pi/PROTON.50., EC 3.6.3.17
   ATP [CCO-CYTOSOL] + D-ribopyranose [CCO-PERI-BAC] + H2O [CCO-CYTOSOL] => ADP [CCO-CYTOSOL] + alpha-D-ribopyranose [CCO-CYTOSOL] + phosphate [CCO-CYTOSOL] + H+ [CCO-CYTOSOL]
   Genes: b3749 and b3750 and b3751

3466. ABC-28-RXN-ATP/D-Ribopyranose/WATER//ADP/CPD0-1110/Pi/PROTON.50., EC 3.6.3.17
   ATP [CCO-CYTOSOL] + D-ribopyranose [CCO-PERI-BAC] + H2O [CCO-CYTOSOL] => ADP [CCO-CYTOSOL] + beta-D-ribopyranose [CCO-CYTOSOL] + phosphate [CCO-CYTOSOL] + H+ [CCO-CYTOSOL]
   Genes: b3749 and b3750 and b3751

3467. ABC-28-RXN-ATP/D-Ribopyranose/WATER//ADP/D-Ribopyranose/Pi/PROTON.55., EC 3.6.3.17
   ATP [CCO-CYTOSOL] + D-ribopyranose [CCO-PERI-BAC] + H2O [CCO-CYTOSOL] => ADP [CCO-CYTOSOL] + D-ribopyranose [CCO-CYTOSOL] + phosphate [CCO-CYTOSOL] + H+ [CCO-CYTOSOL]
   Genes: b3749 and b3750 and b3751

3468. PEPTIDYLPROLYL-ISOMERASE-RXN[CCO-CYTOSOL]-CPD-8624//CPD-8625.32., EC 5.2.1.8
   a [protein]-L-proline (omega = 180) <=> a [protein]-L-proline (omega = 0)  (CCO-CYTOSOL)
   Genes: (b0436) or (b0028) or (b3775) or (b0525) or (b3349)

3469. PEPTIDYLPROLYL-ISOMERASE-RXN[CCO-PERI-BAC]-CPD-8624//CPD-8625.33., EC 5.2.1.8
   a [protein]-L-proline (omega = 180) <=> a [protein]-L-proline (omega = 0)  (CCO-PERI-BAC)
   Genes: (b0053) or (b4207) or (b3363)

3470. potassium transport out via proton antiport
   H+ [CCO-PERI-BAC] + K+ [CCO-CYTOSOL] => H+ [CCO-CYTOSOL] + K+ [CCO-PERI-BAC]
   Genes: (b4337) or (b0842) or (b1216) or (b0047) or (b3350)

3471. RXN-11315-XYLITOL/NAD//CPD-15377/NADH/PROTON.35., EC 1.1.1.307
   xylitol + NAD+ <=> aldehydo-D-xylose + NADH + H+  (CCO-CYTOSOL)
   Genes: PICST_89614

3472. RXN-11315-XYLITOL/NADP//CPD-15377/NADPH/PROTON.37., EC 1.1.1.307
   xylitol + NADP+ <=> aldehydo-D-xylose + NADPH + H+  (CCO-CYTOSOL)
   Genes: PICST_89614

3473. alpha-isocumene synthase, EC 4.2.3.136
   (2E,6E)-farnesyl diphosphate => (-)-alpha-isocomene + diphosphate  (CCO-CYTOSOL)

3474. ABC-8-RXN.cp
   ATP [CCO-CYTOSOL] + a dipeptide [CCO-PERI-BAC] + H2O [CCO-CYTOSOL] => ADP [CCO-CYTOSOL] + phosphate [CCO-CYTOSOL] + a dipeptide [CCO-CYTOSOL] + H+ [CCO-CYTOSOL]
   Genes: b3541 and b3540 and b3543 and b3542 and b3544

3475. ABC-8-RXN-ATP/L-LEUCYL-L-LEUCINE/WATER//ADP/L-LEUCYL-L-LEUCINE/Pi/PROTON.63.
   ATP [CCO-CYTOSOL] + L-leucyl-L-leucine [CCO-PERI-BAC] + H2O [CCO-CYTOSOL] => ADP [CCO-CYTOSOL] + L-leucyl-L-leucine [CCO-CYTOSOL] + phosphate [CCO-CYTOSOL] + H+ [CCO-CYTOSOL]
   Genes: b3541 and b3540 and b3543 and b3542 and b3544

3476. 3.6.3.23-RXN-L-LEUCYL-L-LEUCINE/ATP/WATER//L-LEUCYL-L-LEUCINE/ADP/Pi/PROTON.63.
   L-leucyl-L-leucine [CCO-EXTRACELLULAR] + ATP [CCO-CYTOSOL] + H2O [CCO-CYTOSOL] <=> L-leucyl-L-leucine [CCO-CYTOSOL] + ADP [CCO-CYTOSOL] + phosphate [CCO-CYTOSOL] + H+ [CCO-CYTOSOL]

3477. ABC-8-RXN-ATP/GLYCYLGLYCINE/WATER//ADP/GLYCYLGLYCINE/Pi/PROTON.53.
   ATP [CCO-CYTOSOL] + glycyl-glycine [CCO-PERI-BAC] + H2O [CCO-CYTOSOL] => ADP [CCO-CYTOSOL] + glycyl-glycine [CCO-CYTOSOL] + phosphate [CCO-CYTOSOL] + H+ [CCO-CYTOSOL]
   Genes: b3541 and b3540 and b3543 and b3542 and b3544

3478. 25-DIOXOPIPERAZINE-HYDROLASE-RXN, EC 3.5.2.13
   H2O + 2,5-dioxopiperazine <=> glycyl-glycine  (CCO-CYTOSOL)

3479. 3.6.3.23-RXN-GLYCYLGLYCINE/ATP/WATER//GLYCYLGLYCINE/ADP/Pi/PROTON.53.
   glycyl-glycine [CCO-EXTRACELLULAR] + ATP [CCO-CYTOSOL] + H2O [CCO-CYTOSOL] <=> glycyl-glycine [CCO-CYTOSOL] + ADP [CCO-CYTOSOL] + phosphate [CCO-CYTOSOL] + H+ [CCO-CYTOSOL]

3480. ABC-8-RXN-ATP/CYS-GLY/WATER//ADP/CYS-GLY/Pi/PROTON.41.
   ATP [CCO-CYTOSOL] + L-cysteinyl-glycine [CCO-PERI-BAC] + H2O [CCO-CYTOSOL] => ADP [CCO-CYTOSOL] + L-cysteinyl-glycine [CCO-CYTOSOL] + phosphate [CCO-CYTOSOL] + H+ [CCO-CYTOSOL]
   Genes: b3541 and b3540 and b3543 and b3542 and b3544

3481. 3.6.3.23-RXN-CYS-GLY/ATP/WATER//CYS-GLY/ADP/Pi/PROTON.41.
   L-cysteinyl-glycine [CCO-EXTRACELLULAR] + ATP [CCO-CYTOSOL] + H2O [CCO-CYTOSOL] <=> L-cysteinyl-glycine [CCO-CYTOSOL] + ADP [CCO-CYTOSOL] + phosphate [CCO-CYTOSOL] + H+ [CCO-CYTOSOL]

3482. ABC-8-RXN-ATP/CPD0-2190/WATER//ADP/CPD0-2190/Pi/PROTON.45.
   ATP [CCO-CYTOSOL] + L-alanyl-D-glutamate [CCO-PERI-BAC] + H2O [CCO-CYTOSOL] => ADP [CCO-CYTOSOL] + L-alanyl-D-glutamate [CCO-CYTOSOL] + phosphate [CCO-CYTOSOL] + H+ [CCO-CYTOSOL]
   Genes: b3541 and b3540 and b3543 and b3542 and b3544

3483. 3.6.3.23-RXN-CPD0-2190/ATP/WATER//CPD0-2190/ADP/Pi/PROTON.45.
   L-alanyl-D-glutamate [CCO-EXTRACELLULAR] + ATP [CCO-CYTOSOL] + H2O [CCO-CYTOSOL] <=> L-alanyl-D-glutamate [CCO-CYTOSOL] + ADP [CCO-CYTOSOL] + phosphate [CCO-CYTOSOL] + H+ [CCO-CYTOSOL]

3484. ABC-8-RXN-ATP/CPD0-1944/WATER//ADP/CPD0-1944/Pi/PROTON.45.
   ATP [CCO-CYTOSOL] + L-alanyl-D-aspartate [CCO-PERI-BAC] + H2O [CCO-CYTOSOL] => ADP [CCO-CYTOSOL] + L-alanyl-D-aspartate [CCO-CYTOSOL] + phosphate [CCO-CYTOSOL] + H+ [CCO-CYTOSOL]
   Genes: b3541 and b3540 and b3543 and b3542 and b3544

3485. 3.6.3.23-RXN-CPD0-1944/ATP/WATER//CPD0-1944/ADP/Pi/PROTON.45.
   L-alanyl-D-aspartate [CCO-EXTRACELLULAR] + ATP [CCO-CYTOSOL] + H2O [CCO-CYTOSOL] <=> L-alanyl-D-aspartate [CCO-CYTOSOL] + ADP [CCO-CYTOSOL] + phosphate [CCO-CYTOSOL] + H+ [CCO-CYTOSOL]

3486. ABC-8-RXN-ATP/CPD0-1913/WATER//ADP/CPD0-1913/Pi/PROTON.45.
   ATP [CCO-CYTOSOL] + L-Tyr-FMDP [CCO-PERI-BAC] + H2O [CCO-CYTOSOL] => ADP [CCO-CYTOSOL] + L-Tyr-FMDP [CCO-CYTOSOL] + phosphate [CCO-CYTOSOL] + H+ [CCO-CYTOSOL]
   Genes: b3541 and b3540 and b3543 and b3542 and b3544

3487. 3.6.3.23-RXN-CPD0-1913/ATP/WATER//CPD0-1913/ADP/Pi/PROTON.45.
   L-Tyr-FMDP [CCO-EXTRACELLULAR] + ATP [CCO-CYTOSOL] + H2O [CCO-CYTOSOL] <=> L-Tyr-FMDP [CCO-CYTOSOL] + ADP [CCO-CYTOSOL] + phosphate [CCO-CYTOSOL] + H+ [CCO-CYTOSOL]

3488. ABC-8-RXN-ATP/CPD0-1911/WATER//ADP/CPD0-1911/Pi/PROTON.45.
   ATP [CCO-CYTOSOL] + FMDP-Val [CCO-PERI-BAC] + H2O [CCO-CYTOSOL] => ADP [CCO-CYTOSOL] + FMDP-Val [CCO-CYTOSOL] + phosphate [CCO-CYTOSOL] + H+ [CCO-CYTOSOL]
   Genes: b3541 and b3540 and b3543 and b3542 and b3544

3489. 3.6.3.23-RXN-CPD0-1911/ATP/WATER//CPD0-1911/ADP/Pi/PROTON.45.
   FMDP-Val [CCO-EXTRACELLULAR] + ATP [CCO-CYTOSOL] + H2O [CCO-CYTOSOL] <=> FMDP-Val [CCO-CYTOSOL] + ADP [CCO-CYTOSOL] + phosphate [CCO-CYTOSOL] + H+ [CCO-CYTOSOL]

3490. ABC-8-RXN-ATP/CPD0-1910/WATER//ADP/CPD0-1910/Pi/PROTON.45.
   ATP [CCO-CYTOSOL] + FMDP-L-Phe [CCO-PERI-BAC] + H2O [CCO-CYTOSOL] => ADP [CCO-CYTOSOL] + FMDP-L-Phe [CCO-CYTOSOL] + phosphate [CCO-CYTOSOL] + H+ [CCO-CYTOSOL]
   Genes: b3541 and b3540 and b3543 and b3542 and b3544

3491. 3.6.3.23-RXN-CPD0-1910/ATP/WATER//CPD0-1910/ADP/Pi/PROTON.45.
   FMDP-L-Phe [CCO-EXTRACELLULAR] + ATP [CCO-CYTOSOL] + H2O [CCO-CYTOSOL] <=> FMDP-L-Phe [CCO-CYTOSOL] + ADP [CCO-CYTOSOL] + phosphate [CCO-CYTOSOL] + H+ [CCO-CYTOSOL]

3492. ABC-8-RXN-ATP/CPD0-1909/WATER//ADP/CPD0-1909/Pi/PROTON.45.
   ATP [CCO-CYTOSOL] + norvalyl-FMDP [CCO-PERI-BAC] + H2O [CCO-CYTOSOL] => ADP [CCO-CYTOSOL] + norvalyl-FMDP [CCO-CYTOSOL] + phosphate [CCO-CYTOSOL] + H+ [CCO-CYTOSOL]
   Genes: b3541 and b3540 and b3543 and b3542 and b3544

3493. 3.6.3.23-RXN-CPD0-1909/ATP/WATER//CPD0-1909/ADP/Pi/PROTON.45.
   norvalyl-FMDP [CCO-EXTRACELLULAR] + ATP [CCO-CYTOSOL] + H2O [CCO-CYTOSOL] <=> norvalyl-FMDP [CCO-CYTOSOL] + ADP [CCO-CYTOSOL] + phosphate [CCO-CYTOSOL] + H+ [CCO-CYTOSOL]

3494. ABC-8-RXN-ATP/CPD0-1908/WATER//ADP/CPD0-1908/Pi/PROTON.45.
   ATP [CCO-CYTOSOL] + L-met-FMDP [CCO-PERI-BAC] + H2O [CCO-CYTOSOL] => ADP [CCO-CYTOSOL] + L-met-FMDP [CCO-CYTOSOL] + phosphate [CCO-CYTOSOL] + H+ [CCO-CYTOSOL]
   Genes: b3541 and b3540 and b3543 and b3542 and b3544

3495. 3.6.3.23-RXN-CPD0-1908/ATP/WATER//CPD0-1908/ADP/Pi/PROTON.45.
   L-met-FMDP [CCO-EXTRACELLULAR] + ATP [CCO-CYTOSOL] + H2O [CCO-CYTOSOL] <=> L-met-FMDP [CCO-CYTOSOL] + ADP [CCO-CYTOSOL] + phosphate [CCO-CYTOSOL] + H+ [CCO-CYTOSOL]

3496. ABC-8-RXN-ATP/CPD0-1907/WATER//ADP/CPD0-1907/Pi/PROTON.45.
   ATP [CCO-CYTOSOL] + L-Lys-FMDP [CCO-PERI-BAC] + H2O [CCO-CYTOSOL] => ADP [CCO-CYTOSOL] + L-Lys-FMDP [CCO-CYTOSOL] + phosphate [CCO-CYTOSOL] + H+ [CCO-CYTOSOL]
   Genes: b3541 and b3540 and b3543 and b3542 and b3544

3497. 3.6.3.23-RXN-CPD0-1907/ATP/WATER//CPD0-1907/ADP/Pi/PROTON.45.
   L-Lys-FMDP [CCO-EXTRACELLULAR] + ATP [CCO-CYTOSOL] + H2O [CCO-CYTOSOL] <=> L-Lys-FMDP [CCO-CYTOSOL] + ADP [CCO-CYTOSOL] + phosphate [CCO-CYTOSOL] + H+ [CCO-CYTOSOL]

3498. ABC-8-RXN-ATP/CPD0-1906/WATER//ADP/CPD0-1906/Pi/PROTON.45.
   ATP [CCO-CYTOSOL] + FMDP-Leu [CCO-PERI-BAC] + H2O [CCO-CYTOSOL] => ADP [CCO-CYTOSOL] + FMDP-Leu [CCO-CYTOSOL] + phosphate [CCO-CYTOSOL] + H+ [CCO-CYTOSOL]
   Genes: b3541 and b3540 and b3543 and b3542 and b3544

3499. 3.6.3.23-RXN-CPD0-1906/ATP/WATER//CPD0-1906/ADP/Pi/PROTON.45.
   FMDP-Leu [CCO-EXTRACELLULAR] + ATP [CCO-CYTOSOL] + H2O [CCO-CYTOSOL] <=> FMDP-Leu [CCO-CYTOSOL] + ADP [CCO-CYTOSOL] + phosphate [CCO-CYTOSOL] + H+ [CCO-CYTOSOL]

3500. ABC-8-RXN-ATP/CPD0-1445/WATER//ADP/CPD0-1445/Pi/PROTON.45.
   ATP [CCO-CYTOSOL] + L-alanyl-L-glutamate [CCO-PERI-BAC] + H2O [CCO-CYTOSOL] => ADP [CCO-CYTOSOL] + L-alanyl-L-glutamate [CCO-CYTOSOL] + phosphate [CCO-CYTOSOL] + H+ [CCO-CYTOSOL]
   Genes: b3541 and b3540 and b3543 and b3542 and b3544

3501. 3.6.3.23-RXN-CPD0-1445/ATP/WATER//CPD0-1445/ADP/Pi/PROTON.45.
   L-alanyl-L-glutamate [CCO-EXTRACELLULAR] + ATP [CCO-CYTOSOL] + H2O [CCO-CYTOSOL] <=> L-alanyl-L-glutamate [CCO-CYTOSOL] + ADP [CCO-CYTOSOL] + phosphate [CCO-CYTOSOL] + H+ [CCO-CYTOSOL]

3502. ABC-8-RXN-ATP/CPD-401/WATER//ADP/CPD-401/Pi/PROTON.41.
   ATP [CCO-CYTOSOL] + anserine [CCO-PERI-BAC] + H2O [CCO-CYTOSOL] => ADP [CCO-CYTOSOL] + anserine [CCO-CYTOSOL] + phosphate [CCO-CYTOSOL] + H+ [CCO-CYTOSOL]
   Genes: b3541 and b3540 and b3543 and b3542 and b3544

3503. 3.6.3.23-RXN-CPD-401/ATP/WATER//CPD-401/ADP/Pi/PROTON.41.
   anserine [CCO-EXTRACELLULAR] + ATP [CCO-CYTOSOL] + H2O [CCO-CYTOSOL] <=> anserine [CCO-CYTOSOL] + ADP [CCO-CYTOSOL] + phosphate [CCO-CYTOSOL] + H+ [CCO-CYTOSOL]

3504. ABC-8-RXN-ATP/CPD-3569/WATER//ADP/CPD-3569/Pi/PROTON.43.
   ATP [CCO-CYTOSOL] + glycyl-L-glutamate [CCO-PERI-BAC] + H2O [CCO-CYTOSOL] => ADP [CCO-CYTOSOL] + glycyl-L-glutamate [CCO-CYTOSOL] + phosphate [CCO-CYTOSOL] + H+ [CCO-CYTOSOL]
   Genes: b3541 and b3540 and b3543 and b3542 and b3544